CoA synthesis in Enterococcus faecalis 1448E03
Subsystem of AGORA2 Enterococcus faecalis 1448E03, a genome-scale metabolic model of Enterococcus faecalis 1448E03, version 2.01. It holds 9 reactions and 10 genes.

1. acyl-carrier protein synthase, EC 2.7.8.7
   apoprotein + Coenzyme A -> acyl carrier protein + proton + adenosine 3,5-bismonophosphate(4-)  (cytosol)
   Genes: Q9G_RS07465

2. 2-dehydropantoate 2-reductase, EC 1.1.1.169
   2-Dehydropantoate + proton + Nicotinamide adenine dinucleotide phosphate - reduced -> Nicotinamide adenine dinucleotide phosphate + (R)-Pantoate  (cytosol)
   Genes: 1151193.3.1532.peg or 1151193.3.2061.peg or 1151193.3.472.peg

3. Pantothenate Kinase, EC 2.7.1.33
   ATP + (R)-Pantothenate -> D-4-Phosphopantothenate + ADP + proton  (cytosol)
   Genes: 1151193.3.195_7.peg

4. Phosphopantothenate-Cysteine Ligase, EC 6.3.2.-, 6.3.2.5
   D-4-Phosphopantothenate + ATP + L-cysteine -> N-((R)-4-Phosphopantothenoyl)-L-cysteine + AMP + proton + Diphosphate  (cytosol)
   Genes: Q9G_RS14790

5. Phosphopantothenoylcysteine Decarboxylase, EC 4.1.1.36
   N-((R)-4-Phosphopantothenoyl)-L-cysteine + proton -> Carbon dioxide + Pantetheine 4-phosphate  (cytosol)
   Genes: 1151193.3.2219.peg

6. Phosphopantetheine Adenylyltransferase (Ec 2.7.7.3)
   ATP + proton + Pantetheine 4-phosphate -> Dephospho-CoA + Diphosphate  (cytosol)
   Genes: 1151193.3.2067_15.peg

7. Dephospho Coenzyme A Kinase, EC 2.7.1.24
   ATP + Dephospho-CoA -> ADP + Coenzyme A + proton  (cytosol)
   Genes: 1151193.3.814_12.peg

8. ATP:Pantothenate 4-Phosphotransferase, EC 2.7.1.33
   ATP + pantetheine <-> ADP + proton + Pantetheine 4-phosphate  (cytosol)
   Genes: 1151193.3.195_7.peg

9. (R)-4-Phosphopantothenate:L-Cysteine Ligase Ec:6.3.2.5
   D-4-Phosphopantothenate + CTP + L-cysteine -> N-((R)-4-Phosphopantothenoyl)-L-cysteine + CMP + proton + Diphosphate  (cytosol)
   Genes: 1151193.3.2218.peg

Genes: Q9G_RS07465, 1151193.3.814_12.peg, 1151193.3.1532.peg, 1151193.3.2061.peg, 1151193.3.472.peg, 1151193.3.195_7.peg, 1151193.3.2219.peg, Q9G_RS14790, 1151193.3.2067_15.peg, 1151193.3.2218.peg